UDP-N-acetylmuramoyl-pentapeptide biosynthesis I (meso-diaminopimelate containing) in Lactiplantibacillus plantarum WCFS1
Subsystem of LPL_RA7 (Devlin-Moyer/macaw), a genome-scale metabolic model of Lactiplantibacillus plantarum WCFS1. It holds 7 reactions and 8 genes.

1. D-alanine:D-alanine ligase;D-alanine--D-alanine ligase;D-alaninemdashD-alanine ligase;D-alanine-D-alanine ligase (DALADALALIG-RXN), EC 6.3.2.4
   ATP + 2 D-alanine => ADP + D-alanyl-D-alanine + H+ + phosphate  (system)
   Genes: lp_2345

2. D-alanyl-D-alanine-adding enzyme;UDP-N-acetylmuramoyl-tripeptide--D-alanyl-D-alanine ligase (UDP-NACMURALGLDAPAALIG-RXN), EC 6.3.2.10
   ATP + D-alanyl-D-alanine + UDP-N-acetyl-alpha-D-muramoyl-L-alanyl-gamma-D-glutamyl-meso-2,6-diaminopimelate => ADP + UDP-N-acetyl-alpha-D-muramoyl-L-alanyl-gamma-D-glutamyl-meso-2,6-diaminopimeloyl-D-alanyl-D-alanine + H+ + phosphate  (system)
   Genes: lp_0518

3. glutamate racemase (GLUTRACE-RXN), EC 5.1.1.3
   L-glutamate <=> D-glutamate  (system)
   Genes: lp_2268

4. UDP-N-acetylmuramoylalanine--D-glutamate ligase;UDP-N-acetylmuramoyl-L-alaninemdashD-glutamate ligase (UDP-NACMURALA-GLU-LIG-RXN), EC 6.3.2.9
   ATP + UDP-N-acetyl-alpha-D-muramoyl-L-alanine + D-glutamate => ADP + H+ + phosphate + UDP-N-acetyl-alpha-D-muramoyl-L-alanyl-D-glutamate  (system)
   Genes: lp_2197

5. UDP-N-acetylglucosamine 1-carboxyvinyltransferase;UDP-N-acetylglucosamine enolpyruvyl transferase (UDPNACETYLGLUCOSAMENOLPYRTRANS-RXN), EC 2.5.1.7
   phosphoenolpyruvate + UDP-N-acetyl-alpha-D-glucosamine => phosphate + UDP-N-acetyl-alpha-D-glucosamine-enolpyruvate  (system)
   Genes: lp_0510 or lp_2361

6. UDP-N-acetylenolpyruvoylglucosamine reductase;UDP-N-acetylenolpyruvylglucosamine reductase (UDPNACETYLMURAMATEDEHYDROG-RXN), EC 1.3.1.98
   NADPH + H+ + UDP-N-acetyl-alpha-D-glucosamine-enolpyruvate => NADP+ + UDP-N-acetyl-alpha-D-muramate  (system)
   Genes: lp_0814

7. UDP-N-acetylmuramate--L-alanine ligase;UDP-N-acetylmuramoyl--L-alanine ligase;UDP-N-acetylmuramatemdashL-alanine ligase (UDP-NACMUR-ALA-LIG-RXN), EC 6.3.2.8
   ATP + L-alanine + UDP-N-acetyl-alpha-D-muramate => ADP + UDP-N-acetyl-alpha-D-muramoyl-L-alanine + H+ + phosphate  (system)
   Genes: lp_1462